Cardiolipin Biosynthesis CL(20:4(5Z,8Z,11Z,14Z)/18:2(9Z,11Z)/18:2(9Z,12Z)/18:1(9Z)) (SMP0701732)

Organism: Rattus norvegicus
Category: Metabolite Pathway / Metabolic
Propagated by homology from SMP02418

Summary:
Cardiolipin (CL) is an important component of the inner mitochondrial membrane where it constitutes about 20% of the total lipid composition. It is essential for the optimal function of numerous enzymes that are involved in mitochondrial energy metabolism (Wikipedia). Cardiolipin biosynthesis occurs mainly in the mitochondria, but there also exists an alternative synthesis route for CDP-diacylglycerol that takes place in the endoplasmic reticulum. This second route may supplement this pathway. All membrane-localized enzymes are coloured dark green in the image. First, dihydroxyacetone phosphate (or glycerone phosphate) from glycolysis is used by the cytosolic enzyme glycerol-3-phosphate dehydrogenase [NAD(+)] to synthesize sn-glycerol 3-phosphate. Second, the mitochondrial outer membrane enzyme glycerol-3-phosphate acyltransferase esterifies an acyl-group to the sn-1 position of sn-glycerol 3-phosphate to form 1-acyl-sn-glycerol 3-phosphate (lysophosphatidic acid or LPA). Third, the enzyme 1-acyl-sn-glycerol-3-phosphate acyltransferase converts LPA into phosphatidic acid (PA or 1,2-diacyl-sn-glycerol 3-phosphate) by esterifying an acyl-group to the sn-2 position of the glycerol backbone. PA is then transferred to the inner mitochondrial membrane to continue cardiolipin synthesis. Fourth, magnesium-dependent phosphatidate cytidylyltransferase catalyzes the conversion of PA into CDP-diacylglycerol. Fifth, CDP-diacylglycerol--glycerol-3-phosphate 3-phosphatidyltransferase synthesizes phosphatidylglycerophosphate (PGP). Sixth, phosphatidylglycerophosphatase and protein-tyrosine phosphatase dephosphorylates PGP to form phosphatidylglycerol (PG). Last, cardiolipin synthase catalyzes the synthesis of cardiolipin by transferring a phosphatidyl group from a second CDP-diacylglycerol to PG. It requires a divalent metal cation cofactor.

References:
PMID 15057822, PMID 22673903, PMID 15489334, PMID 15632090